Inositol catabolism in Clostridium beijerinckii NCIMB 8052
Subsystem of Clostridium_beijerincki_beijerinckii_NCIMB_8052_SEED_model (yw595/SEED), a genome-scale metabolic model of Clostridium beijerinckii NCIMB 8052. It holds 6 reactions and 7 genes.

1. myo-Inositol:NAD+ 2-oxidoreductase, EC 1.1.1.18
   NAD + L-Inositol ⇌ NADH + H+ + 2-Inosose  (cytosol)
   Genes: (peg.4466) or (peg.4537)

2. 2,4,6/3,5-Pentahydroxycyclohexanone hydro-lyase, EC 4.2.1.44
   2-Inosose → H2O + DKDI  (cytosol)
   Genes: peg.4465

3. rxn12147, EC 3.7.1.-, 3.7.1.22
   H2O + DKDI → H+ + 5-Deoxy glucuronic acid  (cytosol)
   Genes: peg.4467

4. rxn12146, EC 5.3.1.-
   5-Deoxy glucuronic acid ⇌ DKH  (cytosol)
   Genes: peg.4468

5. ATP:5-dehydro-2-deoxy-D-gluconate 6-phosphotransferase, EC 2.7.1.92
   ATP + DKH ⇌ ADP + DKHP  (cytosol)
   Genes: peg.4468 and peg.4469

6. 5-Dehydro-2-deoxy-D-glyconate-6-phosphate, EC 4.1.2.29
   DKHP ⇌ Glycerone-phosphate + 3-Oxopropanoate  (cytosol)
   Genes: peg.4470

Genes: peg.4466, peg.4537, peg.4467, peg.4468, peg.4469, peg.4470, peg.4465